One subsystem of Aquifex aeolicus VF5 SEED model (Fxe/biomodels), a genome-scale metabolic model of Aquifex aeolicus VF5: 7 reactions and 7 genes.

1. Chorismate pyruvate-lyase (amino-accepting), EC 4.1.3.27
   NH3 + Chorismate => H2O + Pyruvate + H+ + Anthranilate  (cytosol)
   Genes: peg.400 and peg.424

2. N-(5-Phospho-D-ribosyl)anthranilate:pyrophosphate, EC 2.4.2.18
   Anthranilate + PRPP => PPi + N-5-phosphoribosyl-anthranilate  (cytosol)
   Genes: peg.151

3. N-(5-Phospho-beta-D-ribosyl)anthranilate ketol-isomerase, EC 5.3.1.24
   N-5-phosphoribosyl-anthranilate <=> 1-(2-carboxyphenylamino)-1-deoxyribulose 5-phosphate  (cytosol)
   Genes: peg.1437

4. 1-(2-Carboxyphenylamino)-1-deoxy-D-ribulose-5-phosphate, EC 4.1.1.48
   H+ + 1-(2-carboxyphenylamino)-1-deoxyribulose 5-phosphate => H2O + CO2 + Indoleglycerol phosphate  (cytosol)
   Genes: peg.1238

5. (1S,2R)-1-C-(indol-3-yl)glycerol 3-phosphate, EC 4.1.2.8
   Indoleglycerol phosphate <=> Glyceraldehyde3-phosphate + indol  (cytosol)
   Genes: peg.1082

6. L-Serine hydro-lyase (adding indoleglycerol-phosphate), EC 4.2.1.20
   L-Serine + indol <=> H2O + L-Tryptophan  (cytosol)
   Genes: peg.498

7. Chorismate pyruvate-lyase (amino-accepting), EC 4.1.3.27
   L-Glutamine + Chorismate => Pyruvate + L-Glutamate + H+ + Anthranilate  (cytosol)
   Genes: peg.400 and peg.424

Subsystem: Tryptophan synthesis